One subsystem of 119856.8 (emmamglass/Bacterial_Pathogens_GENRE_Database), a genome-scale metabolic model of Francisella tularensis subsp. tularensis: 4 reactions and 5 genes.
The model file names no subsystems; reactions are grouped by the subsystem or pathway that their identifiers have in BiGG, VMH, KEGG or MetaCyc, so a group may be only a fragment of its pathway.
Gene identifiers with a prefix, such as ftd:AS84_291, appear to be sequence matches in KEGG and can belong to other species.

1. 2-phenyl-1,3-propanediol monocarbamate:NAD+ oxidoreductase, EC 1.1.1.1
   2-Phenyl-1,3-propanediol monocarbamate + NAD ⇌ 3-Carbamoyl-2-phenylpropionaldehyde + NADH + H+  (cytosol)
   Genes: ftd:AS84_291 or efa:EF0111

2. 4-hydroxy-5-phenyltetrahydro-1,3-oxazin-2-one:NAD+ oxidoreductase, EC 1.1.1.1
   4-Hydroxy-5-phenyltetrahydro-1,3-oxazin-2-one + NAD → 5-Phenyl-1,3-oxazinane-2,4-dione + NADH + H+  (cytosol)
   Genes: ftd:AS84_291 or efa:EF0111

3. alcophosphamide:NAD+ oxidoreductase, EC 1.1.1.1
   Aldophosphamide + NADH + H+ ⇌ Alcophosphamide + NAD  (cytosol)
   Genes: ftd:AS84_291 or efa:EF0111

4. 4-Glutathionyl Cyclophosphamide Hydrolase, EC 2.5.1.18
   GSH + Aldophosphamide ⇌ 4-Glutathionyl cyclophosphamide + H2O  (cytosol)
   Genes: calo:Cal7507_4477 or ome:OLMES_2848 or cep:Cri9333_1664

Genes: ftd:AS84_291, efa:EF0111, calo:Cal7507_4477, ome:OLMES_2848, cep:Cri9333_1664

Subsystem: Drug metabolism - cytochrome P450